4-hydroxyacetophenone degradation in an organism or community that the file does not name
Subsystem of GCA_006742065.1 (dienerlab/2026_strain_course), a genome-scale metabolic model of an organism or community that the file does not name. It holds 4 reactions and 1 gene.

reaction | equation | compartment | EC | gene rule | PMID
4-Hydroxymuconic-semialdehyde:NAD+ oxidoreductase | H2O + NAD + 4-Hydroxymuconic semialdehyde => 2 H+ + NADH + Maleylacetate | cytosol | 1.2.1.61 | AP019716_1_2358 | -
3-oxoadipate:NAD+ oxidoreductase | H+ + NADH + Maleylacetate => NAD + 3-Oxoadipate | cytosol | 1.3.1.32 | AP019716_1_2358 | -
3-oxoadipate:NADP+ oxidoreductase | H+ + NADPH + Maleylacetate => NADP + 3-Oxoadipate | cytosol | 1.3.1.32 | AP019716_1_2358 | -
maleylacetate reductase | H+ + NADH + 5-Methylmaleylacetate => NAD + 2-Methyl-3-oxoadipate | cytosol | 1.3.1.32 | AP019716_1_2358 | -